One subsystem of TgondiiRH (maureencarey/paradigm), a genome-scale metabolic model of an organism or community that the file does not name: 9 reactions.
The model file names no subsystems; reactions are grouped by the subsystem or pathway that their identifiers have in BiGG, VMH, KEGG or MetaCyc, so a group may be only a fragment of its pathway.

reaction | equation | compartment | EC | gene rule | PMID
Acyl-CoA dehydrogenase (butanoyl-CoA) | Crotonoyl-CoA + FADH2 -> Butanoyl-CoA + FAD | cytosol | - | - | -
Acetyl-CoA C-acyltransferase (butanoyl-CoA) (r) | Acetyl-CoA + Butanoyl-CoA -> 3-Oxohexanoyl-CoA + CoA | cytosol | 2.3.1.9, 2.3.1.16 | - | -
3-hydroxyacyl-CoA dehydrogenase (3-oxohexanoyl-CoA) | 3-Oxohexanoyl-CoA + H+ + NADH -> (S)-3-Hydroxyhexanoyl-CoA + NAD+ | cytosol | 1.1.1.35, 1.1.1.211 | - | -
3-hydroxyacyl-CoA dehydratase (3-hydroxyhexanoyl-CoA) | (S)-3-Hydroxyhexanoyl-CoA -> H2O + Trans-Hex-2-enoyl-CoA | cytosol | 4.2.1.17, 4.2.1.74 | - | -
Acetyl-CoA ACP transacylase | Acyl carrier protein + Acetyl-CoA -> Acetyl-ACP + CoA | cytosol | 2.3.1.85, 2.3.1.180, 2.3.1.86, 2.3.1.41, 2.3.1.-, 2.3.1.38, 2.3.1.179 | - | -
Malonyl-CoA-ACP transacylase | Acyl carrier protein + Malonyl CoA C24H33N7O19P3S -> CoA + Malonyl-[acyl-carrier protein] | cytosol | 2.3.1.0, 2.3.1.85, 2.3.1.86, 2.3.1.39, 2.3.1.- | - | -
Acetyl-CoA carboxylase | Acetyl-CoA + ATP + Bicarbonate -> ADP + H+ + Malonyl CoA C24H33N7O19P3S + Phosphate | cytosol | 6.4.1.2 | - | -
Acetyl-CoA C-acetyltransferase | 2 Acetyl-CoA <-> Acetoacetyl-CoA + CoA | cytosol | 2.3.1.9 | - | -
3-ketoacyl-CoA thiolase | Acetoacetyl-CoA + CoA -> 2 Acetyl-CoA | cytosol | 2.3.1.9 | - | -

Subsystem: Membrane Lipid Metabolism